Ubiquinone and other terpenoid-quinone biosynthesis in Variovorax paradoxus EPS
Subsystem of Variovorax_paradoxus_EPS_SEED_model (yw595/SEED), a genome-scale metabolic model of Variovorax paradoxus EPS. It holds 10 reactions and 11 genes.
The model file names no subsystems; reactions are grouped by the subsystem or pathway that their identifiers have in BiGG, VMH, KEGG or MetaCyc, so a group may be only a fragment of its pathway.

1. rxn04674, EC 2.1.1.-
   S-Adenosyl-L-methionine + Demethylphylloquinone -> S-Adenosyl-homocysteine + H+ + Vitamin K1  (cytosol)
   Genes: peg.4852

2. 2-octaprenyl-6-hydroxyphenol methylase (rxn03395), EC 2.1.1.64
   S-Adenosyl-L-methionine + 2-Octaprenyl-6-hydroxyphenol <-> S-Adenosyl-homocysteine + H+ + 2-Octaprenyl-6-methoxyphenol  (cytosol)
   Genes: peg.1828

3. 3-demethylubiquinone-9 3-o-methyltransferase (rxn11946), EC 2.1.1.64
   S-Adenosyl-L-methionine + 2-Octaprenyl-3-methyl-5-hydroxy-6-methoxy-1,4-benzoquinone <-> S-Adenosyl-homocysteine + Ubiquinone-8  (cytosol)
   Genes: peg.1828

4. L-Tyrosine:2-oxoglutarate aminotransferase (rxn00527), EC 2.6.1.1, 2.6.1.9
   2-Oxoglutarate + L-Tyrosine <-> L-Glutamate + p-hydroxyphenylpyruvate  (cytosol)
   Genes: (peg.1678 and peg.488) or (peg.1291 and peg.488)

5. rxn03397, EC 2.1.1.-
   S-Adenosyl-L-methionine + 2-Octaprenyl-6-methoxy-1,4-benzoquinone -> S-Adenosyl-homocysteine + H+ + 2-Octaprenyl-3-methyl-6-methoxy-1,4-benzoquinone  (cytosol)
   Genes: peg.4852

6. 2-Octaprenyl-3-methyl-6-methoxy-1,4-benzoquinone ,NADPH2:oxygen (rxn04139), EC 1.14.13.-
   NADPH + O2 + 2-Octaprenyl-3-methyl-6-methoxy-1,4-benzoquinone -> H2O + NADP + 2-Octaprenyl-3-methyl-5-hydroxy-6-methoxy-1,4-benzoquinone  (cytosol)
   Genes: (peg.5309) or (peg.1207)

7. chorismate pyruvate-lyase (4-hydroxybenzoate-forming) (rxn00966), EC 4.1.3.40
   Chorismate -> Pyruvate + 4-Hydroxybenzoate  (cytosol)
   Genes: AUTOCOMPLETION

8. Hydroxybenzoate octaprenyltransferase (rxn03893), EC 2.5.1.-
   4-Hydroxybenzoate + Farnesylfarnesylgeraniol -> PPi + 3-Octaprenyl-4-hydroxybenzoate  (cytosol)
   Genes: peg.5850

9. Octaprenyl-hydroxybenzoate decarboxylase (rxn03393), EC 4.1.1.-
   H+ + 3-Octaprenyl-4-hydroxybenzoate -> CO2 + 2-Octaprenylphenol  (cytosol)
   Genes: INITIALGAPFILLING

10. rxn03394, EC 1.14.13.-
   NADPH + O2 + H+ + 2-Octaprenylphenol -> H2O + NADP + 2-Octaprenyl-6-hydroxyphenol  (cytosol)
   Genes: peg.4849

Genes: peg.5309, peg.1207, peg.4852, peg.1678, peg.488, peg.1291, peg.1828, peg.4849, peg.5850, INITIALGAPFILLING, AUTOCOMPLETION